One subsystem of Lactobacillus rhamnosus strain ASCC 3016 (Tjmoutinho/Lactobacillus), a genome-scale metabolic model of Lacticaseibacillus rhamnosus: 12 reactions and 13 genes.
The model file names no subsystems; reactions are grouped by the subsystem or pathway that their identifiers have in BiGG, VMH, KEGG or MetaCyc, so a group may be only a fragment of its pathway.

1. Succinate-semialdehyde:NADP+ oxidoreductase, EC 1.2.1.16, 1.2.1.79
   H2O + NADP + 4-Oxobutanoate => NADPH + Succinate + 2 H+  (cytosol)
   Genes: 47715_._209_._peg_._655

2. N-Acetyl-L-aspartate amidohydrolase, EC 3.5.1.15
   H2O + N-Acetyl-L-aspartate <=> Acetate + L-Aspartate  (cytosol)
   Genes: 47715_._209_._peg_._1420

3. L-Aspartate:2-oxoglutarate aminotransferase, EC 2.6.1.1
   2-Oxoglutarate + L-Aspartate <=> L-Glutamate + Oxaloacetate  (cytosol)
   Genes: 47715_._209_._peg_._197 or 47715_._209_._peg_._3106

4. L-Glutamate:ammonia ligase (ADP-forming), EC 6.3.1.2
   ATP + NH3 + L-Glutamate => ADP + Phosphate + L-Glutamine + H+  (cytosol)
   Genes: 47715_._209_._peg_._2784

5. L-Glutamate:NADP+ oxidoreductase (transaminating), EC 1.4.1.13
   NADP + 2 L-Glutamate <=> NADPH + 2-Oxoglutarate + L-Glutamine + H+  (cytosol)
   Genes: 47715_._209_._peg_._697 and 47715_._209_._peg_._698

6. L-Glutamate:NADP+ oxidoreductase (deaminating), EC 1.4.1.3, 1.4.1.4
   H2O + NADP + L-Glutamate <=> NADPH + NH3 + 2-Oxoglutarate + H+  (cytosol)
   Genes: 47715_._209_._peg_._432

7. L-Citrulline:L-aspartate ligase (AMP-forming), EC 6.3.4.5
   ATP + L-Aspartate + Citrulline <=> PPi + AMP + 2 H+ + L-Argininosuccinate  (cytosol)
   Genes: 47715_._209_._peg_._1478

8. 2-(Nomega-L-arginino)succinate arginine-lyase (fumarate-forming), EC 4.3.2.1
   L-Argininosuccinate <=> L-Arginine + Fumarate  (cytosol)
   Genes: 47715_._209_._peg_._1479

9. L-Aspartate ammonia-lyase, EC 3.5.1.38, 4.3.1.1
   L-Aspartate <=> NH3 + Fumarate  (cytosol)
   Genes: 47715_._209_._peg_._1531

10. Succinate-semialdehyde:NAD+ oxidoreductase, EC 1.2.1.16, 1.2.1.24
   H2O + NAD + 4-Oxobutanoate => NADH + Succinate + 2 H+  (cytosol)
   Genes: 47715_._209_._peg_._655

11. Carbon-dioxide:ammonia ligase (ADP-forming,carbamate-phosphorylating), EC 6.3.4.16, 6.3.4.16-
   H2O + 2 ATP + CO2 + NH3 <=> 2 ADP + Phosphate + 3 H+ + Carbamoylphosphate  (cytosol)
   Genes: 47715_._209_._peg_._1212

12. L-Asparagine amidohydrolase, EC 3.5.1.1, 3.5.1.38
   H2O + L-Asparagine => NH3 + L-Aspartate  (cytosol)
   Genes: 47715_._209_._peg_._2714

Genes: 47715_._209_._peg_._655, 47715_._209_._peg_._1479, 47715_._209_._peg_._1420, 47715_._209_._peg_._2784, 47715_._209_._peg_._1212, 47715_._209_._peg_._432, 47715_._209_._peg_._197, 47715_._209_._peg_._3106, 47715_._209_._peg_._1478, 47715_._209_._peg_._697, 47715_._209_._peg_._698, 47715_._209_._peg_._2714, 47715_._209_._peg_._1531

Subsystem: Alanine, aspartate and glutamate metabolism